Ascorbate and aldarate metabolism - Corynebacterium pseudotuberculosis 316
KEGG pathway cpg00053
Organism: Corynebacterium pseudotuberculosis 316 (Prokaryotes > Bacteria > Actinomycetota > Corynebacterium)
Projected from a reference pathway through KEGG orthologs, so not all of it need apply to this organism.
Class: Metabolism > Carbohydrate metabolism

Reactions:
* UDP-glucose => UDP-glucuronate. UDP-glucose + H2O + 2 NAD+ <=> UDP-glucuronate + 2 NADH + 2 H+ (R00286, EC 1.1.1.22). Catalysed by UDPglucose 6-dehydrogenase: CP316_09970.
* Ascorbate => L-Ascorbate 6-phosphate. Protein N(pi)-phospho-L-histidine + Ascorbate <=> Protein histidine + L-Ascorbate 6-phosphate (R07671, EC 2.7.1.194). Catalysed by ascorbate PTS system EIIA or EIIAB component: CP316_00470; ascorbate PTS system EIIC component: CP316_00475.
